1262790.0 (lanl/friendlyNets): Purine metabolism
Organism: Clostridium sp. CAG:277
57 reactions and 44 genes.
The model file names no subsystems; reactions are grouped by the subsystem or pathway that their identifiers have in BiGG, VMH, KEGG or MetaCyc, so a group may be only a fragment of its pathway.

- XTP + H2O => XMP + PPi + 2 H+ in the cytosol. XTP pyrophosphohydrolase (EC 3.6.1.-, 3.6.1.19, 3.6.1.66), encoded by CDE70184.1.
- H2O + ATP + L-Glutamine + XMP => PPi + AMP + L-Glutamate + 3 H+ + GMP in the cytosol. Xanthosine-5'-phosphate:L-glutamine amido-ligase (AMP-forming) (EC 6.3.5.2), encoded by CDE69275.1 or CDE69275.1.
- GMP + H2O => Guanosine + Phosphate in the cytosol. Guanosine 5'-monophosphate phosphohydrolase (EC 3.1.3.5), encoded by CDE68621.1.
- Phosphate + Guanosine <=> Guanine + Ribose 1-phosphate in the cytosol. guanosine:phosphate alpha-D-ribosyltransferase (EC 2.4.2.1, 2.4.2.15), encoded by CDE69601.1.
- PRPP + Guanine => PPi + H+ + GMP in the cytosol. GMP:diphosphate 5-phospho-alpha-D-ribosyltransferase (EC 2.4.2.22, 2.4.2.7, 2.4.2.8), encoded by CDE70290.1.
- ATP + H+ + GMP <=> ADP + GDP in the cytosol. ATP:GMP phosphotransferase (EC 2.7.4.8), encoded by CDE68383.1 or CDE69048.1.
- Phosphate + Deoxyguanosine <=> Guanine + deoxyribose-1-phosphate in the cytosol. Deoxyguanosine:orthophosphate ribosyltransferase (EC 2.4.2.1, 2.4.2.4), encoded by CDE69601.1.
- H2O + Guanosine <=> D-Ribose + Guanine in the cytosol. Guanosine ribohydrolase (EC 3.2.2.1, 3.2.2.8), encoded by CDE68830.1.
- Xanthosine + H2O <=> D-Ribose + XAN in the cytosol. Xanthosine ribohydrolase (EC 3.2.2.1, 3.2.2.8), encoded by CDE68830.1.
- H2O + Inosine <=> D-Ribose + HYXN in the cytosol. Inosine ribohydrolase (EC 3.2.2.1, 3.2.2.2, 3.2.2.8), encoded by CDE68830.1.
- PRPP + HYXN => IMP + PPi + H+ in the cytosol. IMP:diphosphate phospho-D-ribosyltransferase (EC 2.4.2.8), encoded by CDE70290.1.
- GTP + L-Aspartate + IMP => Phosphate + GDP + 2 H+ + Adenylosuccinate in the cytosol. IMP:L-aspartate ligase (GDP-forming) (EC 6.3.4.4), encoded by CDE70156.1 or CDE69528.1.
- Adenylosuccinate <=> Fumarate + AMP in the cytosol. N6-(1,2-dicarboxyethyl)AMP AMP-lyase (fumarate-forming) (EC 4.3.2.2), encoded by CDE70157.1 or CDE70157.1.
- SAICAR <=> H+ + Fumarate + AICAR in the cytosol. 1-(5'-Phosphoribosyl)-5-amino-4-(N-succinocarboxamide)-imidazole AMP-lyase (EC 4.3.2.2), encoded by CDE70157.1.
- 10-Formyltetrahydrofolate + AICAR <=> Tetrahydrofolate + FAICAR in the cytosol. 10-Formyltetrahydrofolate:5'-phosphoribosyl-5-amino-4-imidazolecarboxamide formyltransferase (EC 2.1.2.3), encoded by CDE69186.1.
- 10-Formyltetrahydrofolate + GAR <=> H+ + Tetrahydrofolate + N-Formyl-GAR in the cytosol. 10-Formyltetrahydrofolate:5'-phosphoribosylglycinamide formyltransferase (EC 2.1.2.2), encoded by CDE70309.1.
- H2O + ATP + L-Glutamine + N-Formyl-GAR => ADP + Phosphate + L-Glutamate + H+ + 5'-Phosphoribosylformylglycinamidine in the cytosol. 5'-Phosphoribosylformylglycinamide:L-glutamine amido-ligase (ADP-forming) (EC 6.3.5.3), encoded by CDE68785.1 and CDE68785.1.
- 5'-Phosphoribosylformylglycinamidine + ATP => AIR + ADP + Phosphate + H+ in the cytosol. 2-(Formamido)-N1-(5-phosphoribosyl)acetamidine cyclo-ligase (ADP-forming) (EC 6.3.3.1), encoded by CDE70310.1.
- H2O + IMP <=> FAICAR in the cytosol. IMP 1,2-hydrolase (decyclizing) (EC 2.1.2.3, 3.5.4.10), encoded by CDE69187.1.
- H2O + IMP => Phosphate + Inosine in the cytosol. Inosine 5'-monophosphate phosphohydrolase (EC 3.1.3.5, 3.1.3.99), encoded by CDE68621.1.
- Phosphate + Inosine <=> Ribose 1-phosphate + HYXN in the cytosol. inosine:phosphate alpha-D-ribosyltransferase (EC 2.4.2.1, 2.4.2.15), encoded by CDE69601.1.
- Deoxyinosine + Phosphate <=> HYXN + deoxyribose-1-phosphate in the cytosol. Deoxyinosine:orthophosphate ribosyltransferase (EC 2.4.2.1, 2.4.2.4), encoded by CDE69601.1.
- Deoxyadenosine + Phosphate <=> Adenine + deoxyribose-1-phosphate in the cytosol. Deoxyadenosine:orthophosphate ribosyltransferase (EC 2.4.2.1), encoded by CDE69601.1.
- H2O + H+ + Adenine => NH3 + HYXN in the cytosol. Adenine aminohydrolase (EC 3.5.4.2), encoded by CDE68420.1.
- Adenosine + Phosphate <=> Adenine + Ribose 1-phosphate in the cytosol. Adenosine:phosphate alpha-D-ribosyltransferase (EC 2.4.2.1), encoded by CDE69601.1.
- Phosphate + Xanthosine <=> XAN + Ribose 1-phosphate in the cytosol. Xanthosine:orthophosphate ribosyltransferase (EC 2.4.2.-, 2.4.2.1), encoded by CDE69601.1.
- PRPP + XAN => PPi + H+ + XMP in the cytosol. XMP:pyrophosphate phosphoribosyltransferase (EC 2.4.2.22, 2.4.2.8), encoded by CDE69010.1.
- H2O + XMP => Phosphate + Xanthosine in the cytosol. Xanthosine 5'-phosphate phosphohydrolase (EC 3.1.3.5), encoded by CDE68621.1.
- H2O + NAD + IMP <=> NADH + H+ + XMP in the cytosol. IMP:NAD+ oxidoreductase (EC 1.1.1.205), encoded by CDE69084.1.
- Guanosine 3',5'-bis(diphosphate) + H2O => PPi + GDP in the cytosol. guanosine-3',5'-bis(diphosphate) 3'-diphosphohydrolase (EC 3.1.7.2), encoded by CDE68150.1.
- ITP + H2O => PPi + 2 H+ + IMP in the cytosol. Inosine 5'-triphosphate pyrophosphohydrolase (EC 3.6.1.-, 3.6.1.19, 3.6.1.8), encoded by CDE70184.1.
- ATP + AMP + H+ <=> 2 ADP in the cytosol. ATP:AMP phosphotransferase (EC 2.7.4.3), encoded by CDE68338.1.
- dGMP + H2O => Deoxyguanosine + Phosphate in the cytosol. 2'-Deoxyguanosine 5'-monophosphate phosphohydrolase (EC 3.1.3.5), encoded by CDE68621.1.
- GTP + trdrd => H2O + dGTP + trdox in the cytosol. 2'-Deoxyguanosine 5'-triphosphate:oxydized-thioredoxin 2'-oxidoreductase (EC 1.17.4.2), encoded by CDE68550.1 or CDE69859.1.
- dGTP + Pyruvate <=> dGDP + Phosphoenolpyruvate + H+ in the cytosol. dGTP:pyruvate 2-O-phosphotransferase (EC 2.7.1.40), encoded by CDE69679.1 or CDE67980.1.
- Pyruvate + dATP <=> Phosphoenolpyruvate + H+ + dADP in the cytosol. dATP:pyruvate 2-O-phosphotransferase (EC 2.7.1.40), encoded by CDE69679.1 or CDE67980.1.
- dAMP + ATP + H+ <=> ADP + dADP in the cytosol. ATP:dAMP phosphotransferase (EC 2.7.4.11, 2.7.4.3), encoded by CDE68338.1.
- ATP + H+ + dGMP <=> ADP + dGDP in the cytosol. ATP:(d)GMP phosphotransferase (EC 2.7.4.12, 2.7.4.8), encoded by CDE68383.1 or CDE69048.1.
- H2O + L-Glutamine + PRPP => 5-Phosphoribosylamine + PPi + L-Glutamate + H+ in the cytosol. 5-phosphoribosylamine:diphosphate phospho-alpha-D-ribosyltransferase (glutamate-amidating) (EC 2.4.2.14), encoded by CDE69814.1 or CDE70158.1.
- ATP + Glycine + 5-Phosphoribosylamine => ADP + Phosphate + H+ + GAR in the cytosol. 5-Phospho-D-ribosylamine:glycine ligase (ADP-forming) (EC 6.3.4.13), encoded by CDE70308.1.
- AppppA + H2O <=> ATP + AMP + H+ in the cytosol. P1,P4-bis(5'-adenosyl)-tetraphosphate adenylohydrolase (EC 3.6.1.17, 3.6.1.61), encoded by CDE69875.1.
- 5-phosphoribosyl-5-carboxyaminoimidazole <=> 5'-Phosphoribosyl-4-carboxy-5-aminoimidazole in the cytosol. 5-carboxyamino-1-(5-phospho-D-ribosyl)imidazole carboxymutase (EC 5.4.99.18), encoded by CDE70115.1.
- 5'-Phosphoribosyl-4-carboxy-5-aminoimidazole + ATP + L-Aspartate => SAICAR + ADP + Phosphate + H+ in the cytosol. 1-(5-Phosphoribosyl)-5-amino-4-carboxyimidazole:L-aspartate ligase (ADP-forming) (EC 6.3.2.6), encoded by CDE68376.1.
- ADPribose + H2O => AMP + 2 H+ + ribose-5-phosphate in the cytosol. ADPribose ribophosphohydrolase (EC 3.6.1.-, 3.6.1.13, 3.6.1.21), encoded by CDE70004.1.
- ATP + Sulfate => PPi + APS in the cytosol. ATP:sulfate adenylyltransferase (EC 2.7.7.4), encoded by CDE70536.1 or CDE70393.1 or CDE70392.1 or CDE70537.1.
- Pyruvate + GTP => GDP + Phosphoenolpyruvate + H+ in the cytosol. GTP:pyruvate 2-O-phosphotransferase (EC 2.7.1.40), encoded by CDE69679.1 or CDE67980.1.
- ATP + GTP => Guanosine 5'-triphosphate,3'-diphosphate + AMP + 2 H+ in the cytosol. ATP:GTP 3'-diphosphotransferase (EC 2.7.6.5), encoded by CDE68467.1 or CDE68678.1 or CDE68150.1.
- ATP => cAMP + PPi + H+ in the cytosol. ATP diphosphate-lyase (cyclizing; 3',5'-cyclic-AMP-forming) (EC 4.6.1.1), encoded by CDE69580.1 or CDE68204.1.
- H2O + GTP => Phosphate + GDP + H+ in the cytosol. GTP phosphohydrolase (vesicle-releasing) (EC 3.6.1.15, 3.6.1.5, 3.6.5.1), encoded by CDE68260.1.
- H2O + dAMP => Phosphate + Deoxyadenosine in the cytosol. 2'-Deoxyadenosine 5'-monophosphate phosphohydrolase (EC 3.1.3.5), encoded by CDE68621.1.
- GDP + trdrd => H2O + dGDP + trdox in the cytosol. 2'-Deoxyguanosine 5'-diphosphate:oxidized-thioredoxin 2'-oxidoreductase (EC 1.17.4.1), encoded by CDE70386.1 or CDE69842.1.
- ATP + CO2 + NH3 <=> ADP + 2 H+ + Carbamoylphosphate in the cytosol. ATP:carbamate phosphotransferase (EC 2.7.2.2), encoded by CDE69055.1.
- dITP + H2O => dIMP + PPi + 2 H+ in the cytosol. 2'-Deoxyinosine-5'-triphosphate pyrophosphohydrolase (EC 3.6.1.-, 3.6.1.19), encoded by CDE70184.1.
- ATP + trdrd => H2O + dATP + trdox in the cytosol. 2'-Deoxyadenosine 5'-triphosphate:oxydized-thioredoxin 2'-oxidoreductase (EC 1.17.4.2), encoded by CDE68550.1 or CDE69859.1.
- 5-Hydroxy-2-oxo-4-ureido-2,5-dihydro-1H-imidazole-5-carboxylate => (R)-Allantoin + CO2 in the cytosol. rxn04457, no gene assigned.
- ATP + GDP => ADP + GTP in the cytosol. ATP:GDP phosphotransferase (EC 2.7.4.6), no gene assigned.
- ATP + Adenosine => ADP + AMP + H+ in the cytosol. ATP:adenosine 5'-phosphotransferase (EC 2.7.1.20, 2.7.1.74), no gene assigned.

Genes: CDE70290.1, CDE69601.1, CDE70157.1, CDE70184.1, CDE68150.1, CDE68338.1, CDE68420.1, CDE68621.1, CDE69679.1, CDE67980.1, CDE69275.1, CDE68550.1, CDE69859.1, CDE68830.1, CDE69814.1, CDE70158.1, CDE70156.1, CDE69528.1, CDE68383.1, CDE69048.1, CDE69875.1, CDE68376.1, CDE69010.1, CDE69187.1, CDE70115.1, CDE70004.1, CDE70308.1, CDE70536.1, CDE70393.1, CDE70392.1, CDE70537.1, CDE68467.1, CDE68678.1, CDE69580.1, CDE68204.1, CDE70310.1, CDE69186.1, CDE69084.1, CDE68260.1, CDE68785.1, CDE70386.1, CDE69842.1, CDE69055.1, CDE70309.1